Organism: Homo sapiens
Category: Metabolic

## Summary
A triglyceride (TG, triacylglycerol, TAG, or triacylglyceride) is an ester derived from glycerol and three fatty acids. Triglycerides are the main constituents of body fat in humans and other animals, as well as vegetable fat. They are also present in the blood to enable the bidirectional transference of adipose fat and blood glucose from the liver, and are a major component of human skin oils. (Wikipedia) De novo biosynthesis of triglycerides is also known as the phosphatidic acid pathway, and it is mainly associated with the liver and adipose tissue. All membrane-localized enzymes are coloured dark green in the image. First, dihydroxyacetone phosphate (or glycerone phosphate) from glycolysis is used by the cytosolic enzyme glycerol-3-phosphate dehydrogenase [NAD(+)] to synthesize sn-glycerol 3-phosphate. Second, the mitochondrial outer membrane enzyme glycerol-3-phosphate acyltransferase esterifies an acyl-group to the sn-1 position of sn-glycerol 3-phosphate to form 1-acyl-sn-glycerol 3-phosphate (lysophosphatidic acid or LPA). The next three steps are localized to the endoplasmic reticulum membrane. The enzyme 1-acyl-sn-glycerol-3-phosphate acyltransferase converts LPA into phosphatidic acid (1,2-diacyl-sn-glycerol 3-phosphate) by esterifying an acyl-group to the sn-2 position of the glycerol backbone. Next, magnesium-dependent phosphatidate phosphatase catalyzes the conversion of phosphatidic acid into diacylglycerol. Last, the enzyme diacylglycerol O-acyltransferase synthesizes triacylglycerol from diacylglycerol and a fatty acyl-CoA.

## Steps
1. NADH + Dihydroxyacetone phosphate + Hydrogen Ion => NAD + Glycerol 3-phosphate; catalysed by Glycerol-3-phosphate dehydrogenase [NAD(+)], cytoplasmic (GPD1)
2. Linoleoyl-CoA + Glycerol 3-phosphate => Coenzyme A + LPA(18:2(9Z,12Z)/0:0); catalysed by Glycerol-3-phosphate acyltransferase 1, mitochondrial (GPAM)
3. LPA(18:2(9Z,12Z)/0:0) + Meadoyl-CoA => Coenzyme A + PA(18:2(9Z,12Z)/20:3(5Z,8Z,11Z)); catalysed by 1-acyl-sn-glycerol-3-phosphate acyltransferase alpha (AGPAT1)
4. Water + PA(18:2(9Z,12Z)/20:3(5Z,8Z,11Z)) => Phosphate + DG(18:2(9Z,12Z)/20:3(5Z,8Z,11Z)/0:0); catalysed by Phosphatidate phosphatase LPIN1 (LPIN1)
5. Dihomo-gamma-Linolenoyl-CoA + DG(18:2(9Z,12Z)/20:3(5Z,8Z,11Z)/0:0) => Coenzyme A + TG(18:2(9Z,12Z)/20:3(5Z,8Z,11Z)/20:3(8Z,11Z,14Z)); catalysed by Diacylglycerol O-acyltransferase 1 (DGAT1)

## Linked pathways
Glycolysis via Dihydroxyacetone phosphate

## Proteins
Glycerol-3-phosphate acyltransferase 1, mitochondrial (GPAM, Q9HCL2); Glycerol-3-phosphate dehydrogenase [NAD(+)], cytoplasmic (GPD1, P21695); 1-acyl-sn-glycerol-3-phosphate acyltransferase alpha (AGPAT1, Q99943); Diacylglycerol O-acyltransferase 1 (DGAT1, O75907); Phosphatidate phosphatase LPIN1 (LPIN1, Q14693)

## Metabolites
Coenzyme A; DG(18:2(9Z,12Z)/20:3(5Z,8Z,11Z)/0:0); Dihomo-gamma-Linolenoyl-CoA; Dihydroxyacetone phosphate; Glycerol 3-phosphate; Hydrogen Ion; LPA(18:2(9Z,12Z)/0:0); Linoleoyl-CoA; Meadoyl-CoA; NAD; NADH; PA(18:2(9Z,12Z)/20:3(5Z,8Z,11Z)); Phosphate; TG(18:2(9Z,12Z)/20:3(5Z,8Z,11Z)/20:3(8Z,11Z,14Z)); Water

## References
PMID 18238778, PMID 21873652, PMID 16214399, PMID 8944226, PMID 24549054, PMID 7772607, PMID 14702039, PMID 17974005

Pathway: De Novo Triacylglycerol Biosynthesis TG(18:2(9Z,12Z)/20:3(5Z,8Z,11Z)/20:3(8Z,11Z,14Z)) (SMP0033260, PW034162)